A KEGG organism pathway
Organism: Oxyura jamaicensis (ruddy duck) (Eukaryotes > Animals > Birds > Anseriformes)
Genes are placed on KEGG's reference pathway by orthology. The organism may not use every step.
Only part of this genome's gene assignments is listed here.

Reaction sequence 1:
1) Glycerone phosphate <=> D-Glyceraldehyde 3-phosphate. D-Glyceraldehyde 3-phosphate <=> Glycerone phosphate (R01015, EC 5.3.1.1). Catalysed by triosephosphate isomerase (TIM): TPI1 (118159276).
2) D-Glyceraldehyde 3-phosphate <=> 3-Phospho-D-glyceroyl phosphate. D-Glyceraldehyde 3-phosphate + Orthophosphate + NAD+ <=> 3-Phospho-D-glyceroyl phosphate + NADH + H+ (R01061, EC 1.2.1.12). Catalysed by glyceraldehyde 3-phosphate dehydrogenase (phosphorylating): GAPDH (118159624).
3) 3-Phospho-D-glyceroyl phosphate <=> 3-Phospho-D-glycerate. ATP + 3-Phospho-D-glycerate <=> ADP + 3-Phospho-D-glyceroyl phosphate (R01512, EC 2.7.2.3). Catalysed by phosphoglycerate kinase: PGK1 (118165628).
4) 3-Phospho-D-glycerate <=> 2-Phospho-D-glycerate. 2-Phospho-D-glycerate <=> 3-Phospho-D-glycerate (R01518, EC 5.4.2.11). Catalysed by 2,3-bisphosphoglycerate-dependent phosphoglycerate mutase: PGAM1 (118157494).
5) 2-Phospho-D-glycerate <=> Phosphoenolpyruvate. 2-Phospho-D-glycerate <=> Phosphoenolpyruvate + H2O (R00658, EC 4.2.1.11). Catalysed by enolase 4: ENO4 (118169003).
6) Phosphoenolpyruvate => Pyruvate. ATP + Pyruvate <=> ADP + Phosphoenolpyruvate (R00200, EC 2.7.1.40). Catalysed by pyruvate kinase: PKM (118172028).

Reaction sequence 2 (genes listed for only part of it):
1) D-Fructose 6-phosphate + D-Glyceraldehyde 3-phosphate <=> D-Erythrose 4-phosphate + D-Xylulose 5-phosphate (R01067, EC 2.2.1.1). Catalysed by transketolase: TKT (118173137).
2) D-Erythrose 4-phosphate + D-Fructose 6-phosphate <=> Sedoheptulose 7-phosphate + D-Glyceraldehyde 3-phosphate. Sedoheptulose 7-phosphate + D-Glyceraldehyde 3-phosphate <=> D-Erythrose 4-phosphate + D-Fructose 6-phosphate (R08575, EC 2.2.1.2). Catalysed by transaldolase: TALDO1 (118167352).
3) Sedoheptulose 7-phosphate + D-Glyceraldehyde 3-phosphate <=> D-Ribose 5-phosphate + D-Xylulose 5-phosphate (R01641, EC 2.2.1.1). Catalysed by transketolase: TKT.
4) D-Xylulose 5-phosphate <=> D-Ribulose 5-phosphate. Reaction R01529.
5) D-Ribulose 5-phosphate <=> D-Ribose 5-phosphate. D-Ribose 5-phosphate <=> D-Ribulose 5-phosphate (R01056, EC 5.3.1.6). Catalysed by ribose 5-phosphate isomerase A: RPIA (118166493).

Reaction sequence 3 (genes listed for only part of it):
1) Oxaloacetate + Acetyl-CoA => Citrate. Citrate + CoA <=> Acetyl-CoA + H2O + Oxaloacetate (R00351, EC 2.3.3.1). Catalysed by citrate synthase: CS (118158648).
2) Citrate => Isocitrate. Reaction R01325 then R01900 or R01324.
3) Isocitrate => 2-Oxoglutarate. Isocitrate + NADP+ <=> Oxalosuccinate + NADPH + H+ (R01899, EC 1.1.1.42). Catalysed by isocitrate dehydrogenase: IDH2 (118157736), IDH1 (118169735). Then: Oxalosuccinate <=> 2-Oxoglutarate + CO2 (R00268, EC 1.1.1.42). Catalysed by isocitrate dehydrogenase: IDH2, IDH1. Alternatively: Isocitrate + NADP+ <=> 2-Oxoglutarate + CO2 + NADPH + H+ (R00267, EC 1.1.1.42). Catalysed by isocitrate dehydrogenase: IDH2, IDH1. Alternatively: Isocitrate + NAD+ <=> 2-Oxoglutarate + CO2 + NADH + H+ (R00709, EC 1.1.1.41). Catalysed by isocitrate dehydrogenase (NAD+): IDH3B (118157197), IDH3A (118171930).

Reaction sequence 4:
1) L-Glutamate => L-Glutamyl 5-phosphate. ATP + L-Glutamate <=> ADP + L-Glutamyl 5-phosphate (R00239, EC 2.7.2.11). Catalysed by delta-1-pyrroline-5-carboxylate synthetase: ALDH18A1 (118169471).
2) L-Glutamyl 5-phosphate => L-Glutamate 5-semialdehyde. L-Glutamate 5-semialdehyde + Orthophosphate + NADP+ <=> L-Glutamyl 5-phosphate + NADPH + H+ (R03313, EC 1.2.1.41). Catalysed by delta-1-pyrroline-5-carboxylate synthetase: ALDH18A1.
3) L-Glutamate 5-semialdehyde => (S)-1-Pyrroline-5-carboxylate. L-Glutamate 5-semialdehyde <=> (S)-1-Pyrroline-5-carboxylate + H2O (R03314). Non-enzymatic.
4) (S)-1-Pyrroline-5-carboxylate => L-Proline. L-Proline + NADP+ <=> (S)-1-Pyrroline-5-carboxylate + NADPH + H+ (R01251, EC 1.5.1.2). Catalysed by pyrroline-5-carboxylate reductase: PYCR1 (118175833).

Reaction sequence 5 (genes listed for only part of it):
1) Ammonia => Carbamoyl phosphate. 2 ATP + Ammonia + CO2 + H2O <=> 2 ADP + Orthophosphate + Carbamoyl phosphate (R00149, EC 6.3.4.16). Catalysed by carbamoyl-phosphate synthase (ammonia): CPS1 (118169657).
2) Carbamoyl phosphate + L-Ornithine => L-Citrulline. Carbamoyl phosphate + L-Ornithine <=> Orthophosphate + L-Citrulline (R01398, EC 2.1.3.3). Catalysed by ornithine carbamoyltransferase: OTC (118177016).
3) L-Citrulline + L-Aspartate => N-(L-Arginino)succinate. ATP + L-Citrulline + L-Aspartate <=> AMP + Diphosphate + N-(L-Arginino)succinate (R01954, EC 6.3.4.5). Catalysed by argininosuccinate synthase: ASS1 (118175567).
4) N-(L-Arginino)succinate => L-Arginine + Fumarate. Reaction R01086.
5) L-Arginine => L-Ornithine + Urea. L-Arginine + H2O <=> L-Ornithine + Urea (R00551, EC 3.5.3.1). Catalysed by arginase: ARG2 (118167761).

Reaction sequence 6 (genes listed for only part of it):
1) 3-Phospho-D-glycerate <=> 3-Phosphonooxypyruvate. Reaction R01513.
2) 3-Phosphonooxypyruvate <=> O-Phospho-L-serine. O-Phospho-L-serine + 2-Oxoglutarate <=> 3-Phosphonooxypyruvate + L-Glutamate (R04173, EC 2.6.1.52). Catalysed by phosphoserine aminotransferase: PSAT1 (118155999).
3) O-Phospho-L-serine => L-Serine. O-Phospho-L-serine + H2O <=> L-Serine + Orthophosphate (R00582, EC 3.1.3.3). Catalysed by phosphoserine phosphatase: PSPH (118176470).

Further reactions:
* 3-Methyl-2-oxobutanoic acid <=> L-Valine. L-Valine + 2-Oxoglutarate <=> 3-Methyl-2-oxobutanoic acid + L-Glutamate (R01214, EC 2.6.1.42). Catalysed by branched-chain amino acid aminotransferase: BCAT1 (118157376).
* (S)-3-Methyl-2-oxopentanoic acid <=> L-Isoleucine. L-Isoleucine + 2-Oxoglutarate <=> (S)-3-Methyl-2-oxopentanoic acid + L-Glutamate (R02199, EC 2.6.1.42). Catalysed by branched-chain amino acid aminotransferase: BCAT1.
* L-Threonine => 2-Oxobutanoate. L-Threonine <=> 2-Oxobutanoate + Ammonia (R00996, EC 4.3.1.19). Catalysed by threonine dehydratase: 118169259.
* N-Acetylornithine => L-Ornithine. N-Acetylornithine + H2O <=> Acetate + L-Ornithine (R00669, EC 3.5.1.14). Catalysed by aminoacylase: ACY1 (118173541).
* D-Fructose 6-phosphate <=> D-Fructose 1,6-bisphosphate. ATP + D-Fructose 6-phosphate <=> ADP + D-Fructose 1,6-bisphosphate (R00756, EC 2.7.1.11). Catalysed by 6-phosphofructokinase 1: PFKP (118161281), PFKL (118171278).
* D-Fructose 1,6-bisphosphate <=> D-Glyceraldehyde 3-phosphate. D-Fructose 1,6-bisphosphate <=> Glycerone phosphate + D-Glyceraldehyde 3-phosphate (R01068, EC 4.1.2.13). Catalysed by fructose-bisphosphate aldolase, class I: ALDOB (118156069), 118159352, ALDOC (118176322).
* Phenylpyruvate => L-Phenylalanine. L-Phenylalanine + 2-Oxoglutarate <=> Phenylpyruvate + L-Glutamate (R00694, EC 2.6.1.1). Catalysed by aspartate aminotransferase, mitochondrial: GOT2 (118172632).
* 3-(4-Hydroxyphenyl)pyruvate => L-Tyrosine. L-Tyrosine + 2-Oxoglutarate <=> 3-(4-Hydroxyphenyl)pyruvate + L-Glutamate (R00734, EC 2.6.1.1). Catalysed by aspartate aminotransferase, mitochondrial: GOT2.
* L-Serine + L-Homocysteine => L-Cystathionine. L-Serine + L-Homocysteine <=> L-Cystathionine + H2O (R01290, EC 4.2.1.22). Catalysed by cystathionine beta-synthase: CBS (118160857).
* D-Ribose 5-phosphate => 5-Phospho-alpha-D-ribose 1-diphosphate. ATP + D-Ribose 5-phosphate <=> AMP + 5-Phospho-alpha-D-ribose 1-diphosphate (R01049, EC 2.7.6.1). Catalysed by ribose-phosphate pyrophosphokinase: PRPS1 (118165668), PRPS2 (118172693).
* L-Aspartate <=> Oxaloacetate. L-Aspartate + 2-Oxoglutarate <=> Oxaloacetate + L-Glutamate (R00355, EC 2.6.1.1). Catalysed by aspartate aminotransferase, mitochondrial: GOT2.
* L-Aspartate => L-Asparagine. ATP + L-Aspartate + L-Glutamine + H2O <=> AMP + Diphosphate + L-Asparagine + L-Glutamate (R00578, EC 6.3.5.4). Catalysed by asparagine synthase (glutamine-hydrolysing): ASNS (118162226).
* L-Glutamate => L-Glutamine. ATP + L-Glutamate + Ammonia <=> ADP + Orthophosphate + L-Glutamine (R00253, EC 6.3.1.2). Catalysed by glutamine synthetase: GLUL (118170431), 118175451.
* L-Threonine <=> Glycine. L-Threonine <=> Glycine + Acetaldehyde (R00751, EC 4.1.2.48). Catalysed by threonine aldolase: 118158049.
* Glycine <=> L-Serine. 5,10-Methylenetetrahydrofolate + Glycine + H2O <=> Tetrahydrofolate + L-Serine (R00945, EC 2.1.2.1). Catalysed by glycine hydroxymethyltransferase: SHMT2 (118155507), SHMT1 (118174414).
* L-Serine => Pyruvate. L-Serine <=> Pyruvate + Ammonia (R00220, EC 4.3.1.19). Catalysed by threonine dehydratase: 118169259.
* (S)-1-Pyrroline-5-carboxylate => L-Proline. L-Proline + NAD+ <=> (S)-1-Pyrroline-5-carboxylate + NADH + H+ (R01248, EC 1.5.1.2). Catalysed by pyrroline-5-carboxylate reductase: PYCR1.
* L-Leucine <=> 4-Methyl-2-oxopentanoate. L-Leucine + 2-Oxoglutarate <=> 4-Methyl-2-oxopentanoate + L-Glutamate (R01090, EC 2.6.1.42). Catalysed by branched-chain amino acid aminotransferase: BCAT1.

The pathway described above: Biosynthesis of amino acids - Oxyura jamaicensis (ruddy duck)
KEGG pathway oja01230
Class: Pathway map

Modules complete in this genome:
* Citrate cycle, first carbon oxidation, oxaloacetate => 2-oxoglutarate (M00010)
* Glycolysis, core module involving three-carbon compounds (M00002)
* PRPP biosynthesis, ribose-5P => PRPP (M00005)
* Pentose phosphate pathway, non-oxidative phase, fructose-6P => ribose-5P (M00007)
* Proline biosynthesis, glutamate => proline (M00015)
